1732.0 (lanl/friendlyNets): Vitamin B6 metabolism
Organism: Eubacterium oxidoreducens
5 reactions and 3 genes.
The model file names no subsystems; reactions are grouped by the subsystem or pathway that their identifiers have in BiGG, VMH, KEGG or MetaCyc, so a group may be only a fragment of its pathway.

reaction | equation | compartment | EC | gene rule | PMID
ATP:pyridoxal 5'-phosphotransferase | Pyridoxal + ATP => Pyridoxal phosphate + ADP + H+ | cytosol | 2.7.1.35 | SDB09737.1 | -
O-Phospho-4-hydroxy-L-threonine phospho-lyase (adding water) | 4-(Phosphonooxy)-threonine + H2O => 4-Hydroxy-L-threonine + Phosphate | cytosol | 4.2.3.1 | SDB08819.1 | -
ATP:pyridoxine 5'-phosphotransferase | Pyridoxol + ATP => Pyridoxine phosphate + ADP + H+ | cytosol | 2.7.1.-, 2.7.1.35 | SDB09737.1 | -
ATP:pyridoxal 5'-phosphotransferase | PM + ATP => Pyridoxamine phosphate + ADP + H+ | cytosol | 2.7.1.35 | SDB09737.1 | -
O-Phospho-4-hydroxy-L-threonine:2-oxoglutarate aminotransferase | 2-Oxoglutarate + 4-(Phosphonooxy)-threonine <=> 2-Oxo-3-hydroxy-4-phosphobutanoate + L-Glutamate | cytosol | 2.6.1.52 | SDB13175.1 | -